SRR9205720.asm1 (Gibbons-Lab/2021_microbiome_course_data): Polyprenyl Metabolism
Organism: an organism or community that the file does not name
8 reactions and 3 genes.
The model file names no subsystems; reactions are grouped by the subsystem or pathway that their identifiers have in BiGG, VMH, KEGG or MetaCyc, so a group may be only a fragment of its pathway.

- 2-C-methyl-D-erythritol 2,4-cyclodiphosphate + 2 Reduced ferredoxin -> 2 Oxidized ferredoxin + H2O + Hmbpp c in the cytosol. HMEDS, encoded by k141_107_78.
- 2 H+ + Hmbpp c + NADH -> H2O + Isopentenyl diphosphate + NAD+ in the cytosol. HMEDR, no gene assigned.
- Farnesyl diphosphate + 7 Isopentenyl diphosphate -> (E,E,E,E,E,E,E,Z,Z) Decaprenyl diphosphate + 7 Diphosphate in the cytosol. DCPDPS, no gene assigned. MetaNetX MNXR97190.
- (E,E,E,E,E,E,E,Z,Z) Decaprenyl diphosphate + Isopentenyl diphosphate + H+ -> Diphosphate + Undecaprenyl diphosphate in the cytosol. UDPDPS2, encoded by k141_62_372. MetaNetX MNXR105053.
- Farnesyl diphosphate + 7 Isopentenyl diphosphate -> All trans Decaprenyl diphosphate + 7 Diphosphate in the cytosol. Decaprenyl synthase (EC 2.5.1.91), encoded by k141_62_372 or k141_78_10. Rhea 27802, 27803; KEGG R09249; MetaNetX MNXR97778.
- All trans Decaprenyl diphosphate + Isopentenyl diphosphate + H+ -> Diphosphate + Undecaprenyl diphosphate in the cytosol. Undecaprenyl-diphosphate synthase, encoded by k141_62_372. MetaNetX MNXR105052.
- Geranylgeranyl diphosphate + 7 Isopentenyl diphosphate + H+ -> 7 Diphosphate + Undecaprenyl diphosphate in the cytosol. IPDPUDCT, encoded by k141_62_372.
- 2-C-methyl-D-erythritol 2,4-cyclodiphosphate + H+ -> 1-hydroxy-2-methyl-2-(E)-butenyl 4-diphosphate + H2O in the cytosol. 2C-methyl-D-erythritol 2,4 cyclodiphosphate dehydratase, encoded by k141_107_78. MetaNetX MNXR101447.

Genes: k141_62_372, k141_78_10, k141_107_78